Pyrimidine catabolism in an organism or community that the file does not name
Subsystem of SRR9206360.asm1 (Gibbons-Lab/2021_microbiome_course_data), a genome-scale metabolic model of an organism or community that the file does not name. It holds 3 reactions and 3 genes.
The model file names no subsystems; reactions are grouped by the subsystem or pathway that their identifiers have in BiGG, VMH, KEGG or MetaCyc, so a group may be only a fragment of its pathway.

- 5,6-Dihydrothymine + H2O => 3-Ureidoisobutyrate + H+ in the cytosol. Dihydropyrimidinase (dihydrothymine) (EC 3.5.2.2), encoded by k141_79_62.
- 5,6-dihydrouracil + NADP+ <=> H+ + NADPH + Uracil in the cytosol. Dihydrouracil dehydrogenase (NADP) (EC 1.3.1.2), encoded by k141_80_7 or (k141_77_15 and k141_80_7).
- 5,6-Dihydrothymine + NADP+ <=> H+ + NADPH + Thymine in the cytosol. Dihydrothymin dehydrogenase (NADP) (EC 1.3.1.2), encoded by k141_80_7 or (k141_77_15 and k141_80_7).